Cardiolipin Biosynthesis CL(14:0/20:2(11Z,14Z)/20:2(11Z,14Z)/18:1(9Z)) (SMP0276160)

Organism: Mus musculus
Category: Metabolite Pathway / Metabolic

Reactions among these elements
1. Dihydroxyacetone phosphate + NADH => Glycerol 3-phosphate + NAD; enzyme: Glycerol-3-phosphate dehydrogenase [NAD(+)], cytoplasmic (Gpd1)
2. Tetradecanoyl-CoA  + Glycerol 3-phosphate => Coenzyme A + LysoPA(14:0/0:0); enzyme: Glycerol-3-phosphate acyltransferase (Gpam), glycerol-3-phosphate acyltransferase
3. LysoPA(14:0/0:0) + Eicosadienoyl-CoA => Coenzyme A + PA(14:0/20:2(11Z,14Z)); enzyme: 1-Acyl-sn-glycerol-3-phosphate acyltransferase epsilon

Proteins
Glycerol-3-phosphate dehydrogenase [NAD(+)], cytoplasmic (Gpd1, P13707); Glycerol-3-phosphate dehydrogenase [NAD(+)], cytoplasmic (Gpd1, Q5DTS5); 1-Acyl-sn-glycerol-3-phosphate acyltransferase epsilon (Agpat5, Q9D1E8); 1-acyl-sn-glycerol-3-phosphate acyltransferase epsilon (Agpat5, Q8CGN6); Phosphatidate cytidylyltransferase 2 (Cds2, Q99L43); Phosphatidate cytidylyltransferase 2 (Cds2, Q6NSU1); CDP-diacylglycerol--glycerol-3-phosphate 3-phosphatidyltransferase, mitochondrial (Pgs1, Q8BHF7); CDP-diacylglycerol--glycerol-3-phosphate 3-phosphatidyltransferase, mitochondrial (Pgs1, Q8R4R7); Phosphatidylglycerophosphatase and protein-tyrosine phosphatase 1 (Ptpmt1, Q66GT5); Phosphatidylglycerophosphatase and protein-tyrosine phosphatase 1 (Ptpmt1, Q9D622); Glycerol-3-phosphate acyltransferase; Cardiolipin synthase

Genes in the diagram
Gpam, Crls1

Metabolites
Coenzyme A; Cytidine monophosphate; Cytidine triphosphate; Dihydroxyacetone phosphate; Eicosadienoyl-CoA; Glycerol 3-phosphate; Hydrogen Ion; LysoPA(14:0/0:0); NAD; NADH; PA(14:0/20:2(11Z,14Z)); PG(16:0/16:0); Phosphate; Pyrophosphate; Tetradecanoyl-CoA ; Water

Summary
Cardiolipin (CL) is an important component of the inner mitochondrial membrane where it constitutes about 20% of the total lipid composition. It is essential for the optimal function of numerous enzymes that are involved in mitochondrial energy metabolism (Wikipedia). Cardiolipin biosynthesis occurs mainly in the mitochondria, but there also exists an alternative synthesis route for CDP-diacylglycerol that takes place in the endoplasmic reticulum. This second route may supplement this pathway. All membrane-localized enzymes are coloured dark green in the image. First, dihydroxyacetone phosphate (or glycerone phosphate) from glycolysis is used by the cytosolic enzyme glycerol-3-phosphate dehydrogenase [NAD(+)] to synthesize sn-glycerol 3-phosphate. Second, the mitochondrial outer membrane enzyme glycerol-3-phosphate acyltransferase esterifies an acyl-group to the sn-1 position of sn-glycerol 3-phosphate to form 1-acyl-sn-glycerol 3-phosphate (lysophosphatidic acid or LPA). Third, the enzyme 1-acyl-sn-glycerol-3-phosphate acyltransferase converts LPA into phosphatidic acid (PA or 1,2-diacyl-sn-glycerol 3-phosphate) by esterifying an acyl-group to the sn-2 position of the glycerol backbone. PA is then transferred to the inner mitochondrial membrane to continue cardiolipin synthesis. Fourth, magnesium-dependent phosphatidate cytidylyltransferase catalyzes the conversion of PA into CDP-diacylglycerol. Fifth, CDP-diacylglycerol--glycerol-3-phosphate 3-phosphatidyltransferase synthesizes phosphatidylglycerophosphate (PGP). Sixth, phosphatidylglycerophosphatase and protein-tyrosine phosphatase dephosphorylates PGP to form phosphatidylglycerol (PG). Last, cardiolipin synthase catalyzes the synthesis of cardiolipin by transferring a phosphatidyl group from a second CDP-diacylglycerol to PG. It requires a divalent metal cation cofactor.

References
PMID 3027100, PMID 3755721, PMID 3015943, PMID 1721057, PMID 16682971, PMID 16141072